One subsystem of Lactobacillus crispatus strain JCM 5810 (Tjmoutinho/Lactobacillus), a genome-scale metabolic model of Lactobacillus crispatus: 12 reactions and 9 genes.
The model file names no subsystems; reactions are grouped by the subsystem or pathway that their identifiers have in BiGG, VMH, KEGG or MetaCyc, so a group may be only a fragment of its pathway.

reaction | equation | compartment | EC | gene rule | PMID
CDP-3,6-dideoxy-D-glucose 2-epimerase | CDPparatose ⇌ CDPtyvelose | cytosol | 5.1.3.10 | 47770__SBML_DOT%SBML_DOT__peg_._529 | -
N-Acetyl-D-glucosamine-6-phosphate amidohydrolase | H2O + N-Acetyl-D-glucosamine 6-phosphate ⇌ Acetate + D-Glucosamine phosphate | cytosol | 3.5.1.25 | 47770__SBML_DOT%SBML_DOT__peg_._64 | -
D-glucosamine-6-phosphate aminohydrolase (ketol isomerizing) | H2O + D-Glucosamine phosphate → NH3 + D-fructose-6-phosphate | cytosol | 3.5.99.6 | 47770__SBML_DOT%SBML_DOT__peg_._1704 | -
D-Glucosamine 1-phosphate 1,6-phosphomutase | D-Glucosamine1-phosphate ⇌ D-Glucosamine phosphate | cytosol | 5.4.2.10 | 47770__SBML_DOT%SBML_DOT__peg_._621 | -
UDP-N-acetylmuramate:NADP+ oxidoreductase | NADP + UDP-MurNAc ⇌ NADPH + H+ + UDP-N-acetylglucosamine enolpyruvate | cytosol | 1.1.1.158, 1.3.1.98 | 47770__SBML_DOT%SBML_DOT__peg_._614 | -
Phosphoenolpyruvate:UDP-N-acetyl-D-glucosamine 1-carboxyvinyl-transferase | UDP-N-acetylglucosamine + Phosphoenolpyruvate ⇌ Phosphate + UDP-N-acetylglucosamine enolpyruvate | cytosol | 2.5.1.7 | 47770__SBML_DOT%SBML_DOT__peg_._155 | -
Acetyl-CoA:D-glucosamine-1-phosphate N-acetyltransferase | Acetyl-CoA + D-Glucosamine1-phosphate → CoA + H+ + N-Acetyl-D-glucosamine1-phosphate | cytosol | 2.3.1.157 | 47770__SBML_DOT%SBML_DOT__peg_._145 and 47770__SBML_DOT%SBML_DOT__peg_._145 | -
UTP:N-acetyl-alpha-D-glucosamine-1-phosphate uridylyltransferase | UTP + N-Acetyl-D-glucosamine1-phosphate ⇌ PPi + UDP-N-acetylglucosamine | cytosol | 2.7.7.23 | 47770__SBML_DOT%SBML_DOT__peg_._145 and 47770__SBML_DOT%SBML_DOT__peg_._145 | -
UDP-N-acetyl-D-glucosamine 2-epimerase | H2O + UDP-N-acetylglucosamine → UDP + N-Acetyl-D-mannosamine | cytosol | 3.2.1.183, 5.1.3.14 | 47770__SBML_DOT%SBML_DOT__peg_._529 | -
UDP-N-acetyl-D-glucosamine 4-epimerase | UDP-N-acetylglucosamine ⇌ UDP-N-acetyl-D-galactosamine | cytosol | 5.1.3.2, 5.1.3.7 | 47770__SBML_DOT%SBML_DOT__peg_._1363 | -
UDP-N-acetyl-D-glucosamine 2-epimerase | UDP-N-acetylglucosamine ⇌ UDP-N-acetyl-D-mannosamine | cytosol | 5.1.3.14 | 47770__SBML_DOT%SBML_DOT__peg_._529 | -
ATP:D-galacturonate 1-phosphotransferase | ATP + D-Galacturonate ⇌ ADP + H+ + D-Galacturonate 1-phosphate | cytosol | 2.7.1.44 | 47770__SBML_DOT%SBML_DOT__peg_._489 | -

Subsystem: Amino sugar and nucleotide sugar metabolism